Tryptophan metabolism in Blautia nov ERR2230075
Subsystem of AGORA2 Blautia nov ERR2230075, a genome-scale metabolic model of Blautia nov ERR2230075, version 2.01. It holds 8 reactions and 7 genes.

reaction | equation | compartment | EC | gene rule | PMID
ANS: anthranilate synthase | chorismate + L-glutamine => anthranilate + L-glutamate + H+ + Pyruvate | cytosol | 4.1.3.27 | ERR2230075.contigs.RAST.CDS.933 and ERR2230075.contigs.RAST.CDS.934 | -
ANPRT: anthranilate phosphoribosyltransferase | anthranilate + 5-Phospho-alpha-D-ribose 1-diphosphate => Diphosphate + N-(5-Phospho-D-ribosyl)anthranilate | cytosol | 2.4.2.18 | ERR2230075.contigs.RAST.CDS.932 | -
PRAI: phosphoribosylanthranilate isomerase | N-(5-Phospho-D-ribosyl)anthranilate <=> 1-(2-Carboxyphenylamino)-1-deoxy-D-ribulose 5-phosphate | cytosol | 5.3.1.24 | ERR2230075.contigs.RAST.CDS.930 | -
IGPS: indole-3-glycerol-phosphate synthase | 1-(2-Carboxyphenylamino)-1-deoxy-D-ribulose 5-phosphate + H+ => C-(3-Indolyl)-glycerol 3-phosphate + CO2 + H2O | cytosol | 4.1.1.48 | ERR2230075.contigs.RAST.CDS.931 | -
TRPS1: tryptophan synthase (indoleglycerol phosphate) | C-(3-Indolyl)-glycerol 3-phosphate + L-serine => Glyceraldehyde 3-phosphate + H2O + L-tryptophan | cytosol | 4.2.1.20 | ERR2230075.contigs.RAST.CDS.928 and ERR2230075.contigs.RAST.CDS.929 | -
TRPS3r: (1S,2R)-1-C-(indol-3-yl)glycerol 3-phosphate | C-(3-Indolyl)-glycerol 3-phosphate <=> Glyceraldehyde 3-phosphate + Indole | cytosol | 4.2.1.20 | ERR2230075.contigs.RAST.CDS.929 and ERR2230075.contigs.RAST.CDS.928 | -
TRPS2: tryptophan synthase (indole) | Indole + L-serine => H2O + L-tryptophan | cytosol | 4.2.1.122, 4.2.1.20 | ERR2230075.contigs.RAST.CDS.929 and ERR2230075.contigs.RAST.CDS.928 | -
ANS2: anthranilate synthase 2 | chorismate + Ammonium => anthranilate + H2O + H+ + Pyruvate | cytosol | 4.1.3.27 | ERR2230075.contigs.RAST.CDS.933 and ERR2230075.contigs.RAST.CDS.934 | -